One subsystem of GCA_003697165.2 (dienerlab/2026_strain_course), a genome-scale metabolic model of an organism or community that the file does not name: 13 reactions and 7 genes.

- H2O + 4-Carboxymethylenebut-2-en-4-olide → H+ + Maleylacetate in the cytosol. 4-Carboxymethylenebut-2-en-4-olide lactonohydrolase (EC 3.1.1.45), encoded by CP033092_2_4456.
- H+ + NADH + Maleylacetate → NAD + 3-Oxoadipate in the cytosol. 3-oxoadipate:NAD+ oxidoreductase (EC 1.3.1.32), encoded by CP033092_2_1142 or CP033092_2_117 or CP033092_2_2327 or CP033092_2_2393 or CP033092_2_2416 or CP033092_2_3471.
- H+ + NADPH + Maleylacetate → NADP + 3-Oxoadipate in the cytosol. 3-oxoadipate:NADP+ oxidoreductase (EC 1.3.1.32), encoded by CP033092_2_1142 or CP033092_2_117 or CP033092_2_2327 or CP033092_2_2393 or CP033092_2_2416 or CP033092_2_3471.
- H2O + 5-Fluoromuconolactone ⇌ 2 H+ + Maleylacetate + F- in the cytosol. 5-fluoromuconolactone lactonohydrolase (EC 3.1.1.45), encoded by CP033092_2_4456.
- H2O + 4-Fluoromuconolactone ⇌ 2 H+ + Maleylacetate + F- in the cytosol. 4-fluoromuconolactone lactonohydrolase (EC 3.1.1.45), encoded by CP033092_2_4456.
- H2O + Protoanemonin → H+ + cis-Acetylacrylate in the cytosol. Protoanemonin lactonohydrolase (EC 3.1.1.45), encoded by CP033092_2_4456.
- H2O + cis-2-Chlorodienelactone → H+ + 2-Chloromaleylacetate in the cytosol. rxn03801 (EC 3.1.1.45), encoded by CP033092_2_4456.
- H2O + 2,5-Dichloro-carboxymethylenebut-2-en-4-olide → H+ + 2,5-Dichloro-4-oxohex-2-enedioate in the cytosol. 4-carboxymethylenebut-2-en-4-olide lactonohydrolase (EC 3.1.1.45), encoded by CP033092_2_4456.
- H2O + trans-4-Carboxymethylenebut-2-en-4-olide → H+ + Maleylacetate in the cytosol. 4-carboxymethylenebut-2-en-4-olide lactonohydrolase (EC 3.1.1.45), encoded by CP033092_2_4456.
- H2O + 2,3,5-Trichlorodienelactone → H+ + 2,3,5-Trichloromaleylacetate in the cytosol. 2,3,5-trichlorodienelactone lactonohydrolase (EC 3.1.1.45), encoded by CP033092_2_4456.
- H2O + 3-Chloro-2-methyldienelactone → H+ + 3-Chloro-2-methylmaleylacetate in the cytosol. dienelactone hydrolase (EC 3.1.1.45), encoded by CP033092_2_4456.
- H2O + 2-Chloro-5-methyl-cis-dienelactone → H+ + 2-Chloro-5-methylmaleylacetate in the cytosol. dienelactone hydrolase (EC 3.1.1.45), encoded by CP033092_2_4456.
- H+ + NADH + 5-Methylmaleylacetate → NAD + 2-Methyl-3-oxoadipate in the cytosol. maleylacetate reductase (EC 1.3.1.32), encoded by CP033092_2_1142 or CP033092_2_117 or CP033092_2_2327 or CP033092_2_2393 or CP033092_2_2416 or CP033092_2_3471.

Subsystem: 3,4,6-trichlorocatechol degradation